Amino sugar and nucleotide sugar metabolism in Cutibacterium acnes HL096PA1
Subsystem of 1134454.3 (emmamglass/PATHGENN), a genome-scale metabolic model of Cutibacterium acnes HL096PA1. It holds 22 reactions and 35 genes.
The model file names no subsystems; reactions are grouped by the subsystem or pathway that their identifiers have in BiGG, VMH, KEGG or MetaCyc, so a group may be only a fragment of its pathway.
Gene identifiers with a prefix, such as psac:PSM36_0440, appear to be sequence matches in KEGG and can belong to other species.

1. [1,4-(N-Acetyl-beta-D-glucosaminyl)]n glycanohydrolase, EC 3.2.1.14
   H2O <-> N-Acetyl-D-glucosaminide  (cytosol)
   Genes: psac:PSM36_0440 or gym:GYMC10_3764 or roc:HF520_08005

2. [1,4-(N-Acetyl-beta-D-glucosaminyl)]n glycanohydrolase, EC 3.2.1.14
   H2O -> N-Acetyl-beta-D-glucosamine  (cytosol)
   Genes: psac:PSM36_0440 or gym:GYMC10_3764 or roc:HF520_08005

3. chitobiose N-acetylglucosaminohydrolase, EC 3.2.1.52
   Chitobiose + H2O <-> 2 N-Acetyl-beta-D-glucosamine  (cytosol)
   Genes: pach:PAGK_0062 or gdj:Gdia_1396 or pak:HMPREF0675_5228 or pak:HMPREF0675_4687 or psei:GCE65_03260 or kra:Krad_3733 or cpi:Cpin_0839

4. Protein-N(pai)-phosphohistidine:sugar N(pai)-phosphotransferase, EC 2.7.1.69
   N-Acetyl-beta-D-glucosamine + Protein N-pros-phosphohistidine <-> N-Acetyl-D-glucosamine 6-phosphate + Protein histidine  (cytosol)
   Genes: pac:PPA0675 or pac:PPA0678 or pac:PPA0677

5. N-Acetyl-D-glucosamine 6-phosphate 2-epimerase, EC 5.1.3.9
   N-Acetyl-D-glucosamine 6-phosphate <-> N-Acetylmannosamine 6-phosphate  (cytosol)
   Genes: pra:PALO_09070 or paw:PAZ_c20860

6. N-Acetyl-D-glucosamine-6-phosphate amidohydrolase, EC 3.5.1.25
   H2O + N-Acetyl-D-glucosamine 6-phosphate <-> Acetate + D-Glucosamine phosphate  (cytosol)
   Genes: sgd:ELQ87_21365 or pak:HMPREF0675_3527

7. Chitin Amidohydrolase, EC 3.5.1.41
   Chitin + H2O <-> Chitosan + Acetate + H+  (cytosol)
   Genes: btk:BT9727_1808 or bcr:BCAH187_A1959

8. Atp:D-Glucosamine 6-Phosphotransferase, EC 2.7.1.1, 2.7.1.8
   GLUM + ATP <-> D-Glucosamine phosphate + ADP + H+  (cytosol)
   Genes: pak:HMPREF0675_4204 or pfre:RM25_0434

9. Phosphoglucosamine Mutase, EC 5.4.2.10
   D-Glucosamine phosphate <-> D-Glucosamine1-phosphate  (cytosol)
   Genes: pak:HMPREF0675_4859

10. Glucosamine-1-Phosphate N-Acetyltransferase, EC 2.3.1.157
   D-Glucosamine1-phosphate + Acetyl-CoA -> CoA + H+ + N-Acetyl-D-glucosamine1-phosphate  (cytosol)
   Genes: pac:PPA0530

11. Udp-N-Acetylglucosamine Diphosphorylase, EC 2.7.7.23
   N-Acetyl-D-glucosamine1-phosphate + UTP <-> PPi + UDP-N-acetylglucosamine  (cytosol)
   Genes: pac:PPA0530 or pak:HMPREF0675_3981

12. UDP-N-acetyl-D-glucosamine:NAD+ 6-oxidoreductase, EC 1.1.1.136
   H2O + 2 NAD + UDP-N-acetylglucosamine <-> UDP-N-acetyl-D-glucosaminouronate + 2 NADH + 3 H+  (cytosol)
   Genes: pak:HMPREF0675_3159

13. Phosphoenolpyruvate:Udp-N-Acetyl-D-Glucosamine 1-Carboxyvinyl-Transferase, EC 2.5.1.7
   UDP-N-acetylglucosamine + Phosphoenolpyruvate -> UDP-N-acetylglucosamine enolpyruvate + Phosphate  (cytosol)
   Genes: pak:HMPREF0675_4289

14. UDP-N-acetylmuramate:NADP+ oxidoreductase, EC 1.1.1.158, 1.3.1.98
   NADP + UDP-MurNAc <-> UDP-N-acetylglucosamine enolpyruvate + NADPH + H+  (cytosol)
   Genes: pach:PAGK_1809

15. UDP-N-acetylmuramate:NADP+ oxidoreductase, EC 1.1.1.158, 1.3.1.98
   UDP-MurNAc + NAD <-> NADH + H+ + UDP-N-acetylglucosamine enolpyruvate  (cytosol)
   Genes: pach:PAGK_1809

16. UDP-N-acetyl-D-glucosamine 2-epimerase, EC 5.1.3.14
   UDP-N-acetylglucosamine <-> UDP-N-acetyl-D-mannosamine  (cytosol)
   Genes: pak:HMPREF0675_3162

17. D-Glucosamine-6-Phosphate Aminohydrolase (Ketol Isomerizing), EC 3.5.99.6
   H2O + D-Glucosamine phosphate <-> NH3 + 6-O-phosphonato-beta-D-fructofuranose  (cytosol)
   Genes: pak:HMPREF0675_3519

18. N-Acetylmuramate 6-Phosphate Hydro-Lyase (N-Acetyl-D-Glucosamine 6-Phosphate Forming), EC 4.2.1.126
   2-acetamido-3-O-[(1R)-1-carboxylatoethyl]-2-deoxy-6-O-phosphonato-beta-D-glucopyranose + H2O <-> D-Lactate + N-Acetyl-D-glucosamine 6-phosphate  (cytosol)
   Genes: pak:HMPREF0675_4202

19. Protein-N(pai)-phosphohistidine:sugar N(pai)-phosphotransferase, EC 2.7.1.69
   N-Acetylmuramate + Protein N-pros-phosphohistidine <-> 2-acetamido-3-O-[(1R)-1-carboxylatoethyl]-2-deoxy-6-O-phosphonato-beta-D-glucopyranose + Protein histidine  (cytosol)
   Genes: pak:HMPREF0675_3339 or pac:PPA0679

20. rxn07474, EC 2.6.1.87, 2.6.1.92
   UDP-L-Ara4O + L-Glutamate <-> UDP-L-Ara4N + 2-Oxoglutarate  (cytosol)
   Genes: drs:DEHRE_13200

21. alpha-L-arabinan arabinofuranohydrolase, EC 3.2.1.55
   H2O -> alpha-L-Arabinose  (cytosol)
   Genes: pac:PPA2308

22. beta-D-glucosaminide glucosaminohydrolase, EC 3.2.1.165
   H2O -> beta-D-Glucosamine  (cytosol)
   Genes: cbae:COR50_19985